One subsystem of Recon 2.2 (macsbio/efmviz), a genome-scale metabolic model of an organism or community that the file does not name: 31 reactions and 27 genes.

1. Isocitrate dehydrogenase (NADP+), EC 1.1.1.42
   isocitrate(3-) => 2-oxoglutarate(2-)  (peroxisome)
   Genes: HGNC:5382
   Note: NOTES: Strathern indicates this reaction as irreversible. It may be reversible. Location is the peroxisomal matrix (MIPS). IF

2. ATP-Citrate lyase, EC 2.3.3.8
   citrate(3-) => acetyl-CoA(4-) + oxaloacetate(2-)  (cytoplasm)
   Genes: HGNC:115
   Note: NOTES: ATP dependent citrate lyase.  Reaction is reversible in KEGG (new EC 2.3.3.8) NCD

3. malate dehydrogenase, EC 1.1.1.37
   oxaloacetate(2-) => (S)-malate(2-)  (cytoplasm)
   Genes: HGNC:17836 or HGNC:6970
   Note: NOTES: Biochemical

4. malate dehydrogenase, EC 1.1.1.37
   (S)-malate(2-) => oxaloacetate(2-)  (cytoplasm)
   Genes: HGNC:17836 or HGNC:6970
   Note: NOTES: Biochemical

5. fumarase, EC 4.2.1.2
   (S)-malate(2-) => fumarate(2-)  (cytoplasm)
   Genes: HGNC:3700

6. fumarase, EC 4.2.1.2
   fumarate(2-) => (S)-malate(2-)  (cytoplasm)
   Genes: HGNC:3700

7. aconitase, EC 4.2.1.3
   citrate(3-) => isocitrate(3-)  (cytoplasm)
   Genes: HGNC:117 or HGNC:6115
   Note: NOTES: SMP. Biochemical

8. isocitrate dehydrogenase (NADP), EC 1.1.1.42
   isocitrate(3-) => 2-oxoglutarate(2-)  (cytoplasm)
   Genes: HGNC:5382
   Note: NOTES: Two reactions (ICDH1 and ICDH2) for isocitrate dehydrogenase

9. aconitase, EC 4.2.1.3
   isocitrate(3-) => citrate(3-)  (cytoplasm)
   Genes: HGNC:117 or HGNC:6115
   Note: NOTES: SMP. Biochemical

10. Citrate lyase, EC 4.1.3.6
   citrate(3-) => acetate + oxaloacetate(2-)  (cytoplasm)

11. Aconitate hydratase, EC 4.2.1.3
   citrate(3-) => isocitrate(3-)  (mitochondrion)
   Genes: HGNC:117 or HGNC:118
   Note: NOTES: IF. Biochemical

12. Isocitrate dehydrogenase (NAD+), EC 1.1.1.41
   isocitrate(3-) => 2-oxoglutarate(2-)  (mitochondrion)
   Genes: HGNC:5384 and HGNC:5385 and HGNC:5386
   Note: NOTES: The reaction may be reversible. Strathern shows the reactions as irreversible. IF. Biochemical, Genetic

13. 2-oxoglutarate dehydrogenase, EC 2.3.1.61
   2-oxoglutarate(2-) => succinyl-CoA(5-)  (mitochondrion)
   Genes: HGNC:21350 and HGNC:2898 and HGNC:2911 and HGNC:8124
   Note: NOTES: EC taken from Ligand TV. Genetic

14. Succinate--CoA ligase (GDP-forming), EC 6.2.1.4
   succinyl-CoA(5-) => succinate(2-)  (mitochondrion)
   Genes: HGNC:11449 and HGNC:11450

15. succinate dehydrogenase, EC 1.3.99.1
   succinate(2-) => fumarate(2-)  (mitochondrion)
   Genes: HGNC:10680 and HGNC:10681 and HGNC:10682 and HGNC:10683
   Note: NOTES: NCD. Biochemical, Genetic

16. fumarase, mitochondrial, EC 4.2.1.2
   fumarate(2-) => (S)-malate(2-)  (mitochondrion)
   Genes: HGNC:3700
   Note: NOTES: IF. Biochemical

17. malate dehydrogenase, mitochondrial, EC 1.1.1.37
   (S)-malate(2-) => oxaloacetate(2-)  (mitochondrion)
   Genes: HGNC:6970 or HGNC:6971
   Note: NOTES: IF. Biochemical

18. citrate synthase, EC 4.1.3.7
   acetyl-CoA(4-) + oxaloacetate(2-) => citrate(3-)  (mitochondrion)
   Genes: HGNC:2422
   Note: NOTES: IF old EC number (4.1.3.7) is obsolete -- transferred to 2.3.3.1 NCD. Biochemical

19. malate dehydrogenase, mitochondrial, EC 1.1.1.37
   oxaloacetate(2-) => (S)-malate(2-)  (mitochondrion)
   Genes: HGNC:6970 or HGNC:6971
   Note: NOTES: IF. Biochemical

20. fumarase, mitochondrial, EC 4.2.1.2
   (S)-malate(2-) => fumarate(2-)  (mitochondrion)
   Genes: HGNC:3700
   Note: NOTES: IF. Biochemical

21. succinate dehydrogenase, EC 1.3.99.1
   fumarate(2-) => succinate(2-)  (mitochondrion)
   Genes: HGNC:10680 and HGNC:10681 and HGNC:10682 and HGNC:10683
   Note: NOTES: NCD. Biochemical, Genetic

22. Succinate--CoA ligase (GDP-forming), EC 6.2.1.4
   succinate(2-) => succinyl-CoA(5-)  (mitochondrion)
   Genes: HGNC:11449 and HGNC:11450

23. Succinate--CoA ligase (ADP-forming), EC 6.2.1.5
   succinyl-CoA(5-) => succinate(2-)  (mitochondrion)
   Genes: HGNC:11448 and HGNC:11449
   Note: NOTES: MIPS: cofactor ATP IF changed EC from 6.2.1.4 to 6.2.1.5 - NCD

24. Succinate--CoA ligase (ADP-forming), EC 6.2.1.5
   succinate(2-) => succinyl-CoA(5-)  (mitochondrion)
   Genes: HGNC:11448 and HGNC:11449
   Note: NOTES: MIPS: cofactor ATP IF changed EC from 6.2.1.4 to 6.2.1.5 - NCD

25. L-Alanine:2-oxoglutarate aminotransferase Glutamate metabolism / Alanine and aspartate metabolism EC:2.6.1.2
   2-oxoglutarate(2-) + L-alanine => L-glutamate(1-) + pyruvate  (mitochondrion)
   Genes: HGNC:18062 or HGNC:4552

26. L-Alanine:2-oxoglutarate aminotransferase Glutamate metabolism / Alanine and aspartate metabolism EC:2.6.1.2
   L-glutamate(1-) + pyruvate => 2-oxoglutarate(2-) + L-alanine  (mitochondrion)
   Genes: HGNC:18062 or HGNC:4552

27. Isocitrate dehydrogenase (NADP+), EC 1.1.1.42
   2-oxoglutarate(2-) => isocitrate(3-)  (mitochondrion)
   Genes: HGNC:5383
   Note: NOTES: The reaction may be reversible. Strathern shows the reaction as irreversible. IF

28. Isocitrate dehydrogenase (NADP+), EC 1.1.1.42
   isocitrate(3-) => 2-oxoglutarate(2-)  (mitochondrion)
   Genes: HGNC:5383
   Note: NOTES: The reaction may be reversible. Strathern shows the reaction as irreversible. IF

29. Aconitate hydratase, EC 4.2.1.3
   isocitrate(3-) => citrate(3-)  (mitochondrion)
   Genes: HGNC:117 or HGNC:118
   Note: NOTES: IF. Biochemical

30. malate dehydrogenase, peroxisomal
   (S)-malate(2-) => oxaloacetate(2-)  (peroxisome)
   Note: NOTES: added during gap filling. Assumption that such a reaction can exist. Mamalian peroxisome do not contain malate dehydrogenase.

31. malate dehydrogenase, peroxisomal
   oxaloacetate(2-) => (S)-malate(2-)  (peroxisome)
   Note: NOTES: added during gap filling. Assumption that such a reaction can exist. Mamalian peroxisome do not contain malate dehydrogenase.

Subsystem: Citric acid cycle